Organism: Mus musculus
Category: Metabolite Pathway / Metabolic

Description
A triglyceride (TG, triacylglycerol, TAG, or triacylglyceride) is an ester derived from glycerol and three fatty acids. Triglycerides are the main constituents of body fat in humans and other animals, as well as vegetable fat. They are also present in the blood to enable the bidirectional transference of adipose fat and blood glucose from the liver, and are a major component of human skin oils. (Wikipedia) De novo biosynthesis of triglycerides is also known as the phosphatidic acid pathway, and it is mainly associated with the liver and adipose tissue. All membrane-localized enzymes are coloured dark green in the image. First, dihydroxyacetone phosphate (or glycerone phosphate) from glycolysis is used by the cytosolic enzyme glycerol-3-phosphate dehydrogenase [NAD(+)] to synthesize sn-glycerol 3-phosphate. Second, the mitochondrial outer membrane enzyme glycerol-3-phosphate acyltransferase esterifies an acyl-group to the sn-1 position of sn-glycerol 3-phosphate to form 1-acyl-sn-glycerol 3-phosphate (lysophosphatidic acid or LPA). The next three steps are localized to the endoplasmic reticulum membrane. The enzyme 1-acyl-sn-glycerol-3-phosphate acyltransferase converts LPA into phosphatidic acid (1,2-diacyl-sn-glycerol 3-phosphate) by esterifying an acyl-group to the sn-2 position of the glycerol backbone. Next, magnesium-dependent phosphatidate phosphatase catalyzes the conversion of phosphatidic acid into diacylglycerol. Last, the enzyme diacylglycerol O-acyltransferase synthesizes triacylglycerol from diacylglycerol and a fatty acyl-CoA.

Reactions among these elements
1. Dihydroxyacetone phosphate + NADH => Glycerol 3-phosphate + NAD; catalyst: Glycerol-3-phosphate dehydrogenase [NAD(+)], cytoplasmic (Gpd1)
2. Isodocosanoyl-CoA + Glycerol 3-phosphate => Coenzyme A + LysoPA(i-22:0/0:0); catalyst: Glycerol-3-phosphate acyltransferase (Gpam)
3. LysoPA(i-22:0/0:0) + Anteisoheneicosanoyl-CoA => Coenzyme A + PA(i-22:0/a-21:0); catalyst: 1-Acyl-sn-glycerol-3-phosphate acyltransferase
4. PA(i-22:0/a-21:0) + Water => DG(i-22:0/a-21:0/0:0) + Phosphate; catalyst: Phosphatidate phosphatase
5. DG(i-22:0/a-21:0/0:0) + Isopentadecanoyl-CoA => TG(i-22:0/a-21:0/i-15:0) + Coenzyme A; catalyst: Diacylglycerol O-acyltransferase

Proteins
Glycerol-3-phosphate dehydrogenase [NAD(+)], cytoplasmic (Gpd1, P13707)

Metabolites
Anteisoheneicosanoyl-CoA; Coenzyme A; DG(i-22:0/a-21:0/0:0); Dihydroxyacetone phosphate; Glycerol 3-phosphate; Hydrogen Ion; Isodocosanoyl-CoA; Isopentadecanoyl-CoA; LysoPA(i-22:0/0:0); NAD; NADH; PA(i-22:0/a-21:0); Phosphate; TG(i-22:0/a-21:0/i-15:0); Water

References
PMID 3027100, PMID 3755721, PMID 3015943, PMID 1721057, PMID 16682971, PMID 16141072, PMID 9299423, PMID 14656967, PMID 15367102, PMID 11792863, PMID 11138012, PMID 9789033

Pathway: De Novo Triacylglycerol Biosynthesis TG(i-22:0/a-21:0/i-15:0) (SMP0149097)